One subsystem of Lactobacillus reuteri strain TMW1.112 (Tjmoutinho/Lactobacillus), a genome-scale metabolic model of Limosilactobacillus reuteri: 7 reactions and 13 genes.
The model file names no subsystems; reactions are grouped by the subsystem or pathway that their identifiers have in BiGG, VMH, KEGG or MetaCyc, so a group may be only a fragment of its pathway.

- 2 Cytochrome c3+ + D-Lactate ⇌ Pyruvate + 2 H+ + 2 Cytochrome c2+ in the cytosol. (R)-Lactate:ferricytochrome-c 2-oxidoreductase (EC 1.1.2.4), encoded by 1598__SBML_DOT\SBML_DOT__peg_._1696 or 1598__SBML_DOT\SBML_DOT__peg_._1731 or 1598__SBML_DOT\SBML_DOT__peg_._1756 or 1598__SBML_DOT\SBML_DOT__peg_._2022 or 1598__SBML_DOT\SBML_DOT__peg_._906.
- NAD + D-Lactate ⇌ NADH + Pyruvate + H+ in the cytosol. (R)-Lactate:NAD+ oxidoreductase (EC 1.1.1.28), encoded by (1598__SBML_DOT\SBML_DOT__peg_._1696 or 1598__SBML_DOT\SBML_DOT__peg_._1731 or 1598__SBML_DOT\SBML_DOT__peg_._1756 or 1598__SBML_DOT\SBML_DOT__peg_._2022 or 1598__SBML_DOT\SBML_DOT__peg_._906) or (1598__SBML_DOT\SBML_DOT__peg_._1696 or 1598__SBML_DOT\SBML_DOT__peg_._1731 or 1598__SBML_DOT\SBML_DOT__peg_._1756 or 1598__SBML_DOT\SBML_DOT__peg_._2022 or 1598__SBML_DOT\SBML_DOT__peg_._906).
- 2 Cytochrome c3+ + L-Lactate ⇌ Pyruvate + 2 H+ + 2 Cytochrome c2+ in the cytosol. (S)-Lactate:ferricytochrome-c 2-oxidoreductase (EC 1.1.2.3), encoded by 1598__SBML_DOT\SBML_DOT__peg_._1124 or 1598__SBML_DOT\SBML_DOT__peg_._119 or 1598__SBML_DOT\SBML_DOT__peg_._729 or 1598__SBML_DOT\SBML_DOT__peg_._995.
- Oxaloacetate + H+ → CO2 + Pyruvate in the cytosol. oxaloacetate carboxy-lyase (pyruvate-forming) (EC 1.1.1.38, 1.1.1.40, 4.1.1.112), encoded by 1598__SBML_DOT\SBML_DOT__peg_._1132.
- NAD + L-Malate → NADH + CO2 + Pyruvate in the cytosol. (S)-malate:NAD+ oxidoreductase (decarboxylating) (EC 1.1.1.38, 1.1.1.39), encoded by 1598__SBML_DOT\SBML_DOT__peg_._1554.
- PPi + Acetate ⇌ Phosphate + Acetylphosphate in the cytosol. diphosphate:acetate phosphotransferase (EC 2.7.2.12), encoded by 1598__SBML_DOT\SBML_DOT__peg_._408.
- L-Lactate ⇌ Formate + Acetaldehyde in the cytosol. (S)-lactate acetaldehyde-lyase (formate-forming) (EC 4.1.2.36), encoded by 1598__SBML_DOT\SBML_DOT__peg_._37.

Genes: 1598__SBML_DOT\SBML_DOT__peg_._1696, 1598__SBML_DOT\SBML_DOT__peg_._1731, 1598__SBML_DOT\SBML_DOT__peg_._1756, 1598__SBML_DOT\SBML_DOT__peg_._2022, 1598__SBML_DOT\SBML_DOT__peg_._906, 1598__SBML_DOT\SBML_DOT__peg_._1132, 1598__SBML_DOT\SBML_DOT__peg_._1124, 1598__SBML_DOT\SBML_DOT__peg_._119, 1598__SBML_DOT\SBML_DOT__peg_._729, 1598__SBML_DOT\SBML_DOT__peg_._995, 1598__SBML_DOT\SBML_DOT__peg_._1554, 1598__SBML_DOT\SBML_DOT__peg_._408, 1598__SBML_DOT\SBML_DOT__peg_._37

Subsystem: Pyruvate metabolism